Model Exported from COBRA Toolbox (emilpaulitz/PCM): MetaCyc:L-ornithine biosynthesis I
Organism: an organism or community that the file does not name
13 reactions and 6 genes.

1. acetyl-CoA:L-glutamate N-acetyltransferase, EC 2.3.1.1
   [FA0705] CoA 2:0 [Acetyl coenzyme A] + Glutamate + H+, proton + 23.9241 prot_Q84JF4 -> N-Acetyl-L-glutamate + Coenzyme A  (chloroplast)
   Genes: At2g22910

2. acetyl-CoA:L-glutamate N-acetyltransferase (reversible), EC 2.3.1.1
   N-Acetyl-L-glutamate + Coenzyme A + 23.9241 prot_Q84JF4 -> [FA0705] CoA 2:0 [Acetyl coenzyme A] + Glutamate + H+, proton  (chloroplast)
   Genes: At2g22910

3. acetyl-CoA:L-glutamate N-acetyltransferase, EC 2.3.1.1
   [FA0705] CoA 2:0 [Acetyl coenzyme A] + Glutamate + H+, proton + 17.3483 prot_Q9ZUR7 -> N-Acetyl-L-glutamate + Coenzyme A  (chloroplast)
   Genes: At2g37500

4. acetyl-CoA:L-glutamate N-acetyltransferase (reversible), EC 2.3.1.1
   N-Acetyl-L-glutamate + Coenzyme A + 17.3483 prot_Q9ZUR7 -> [FA0705] CoA 2:0 [Acetyl coenzyme A] + Glutamate + H+, proton  (chloroplast)
   Genes: At2g37500

5. acetyl-CoA:L-glutamate N-acetyltransferase, EC 2.3.1.1
   [FA0705] CoA 2:0 [Acetyl coenzyme A] + Glutamate + H+, proton + 24.0011 prot_B5X4Z4 -> N-Acetyl-L-glutamate + Coenzyme A  (chloroplast)
   Genes: At4g37670

6. acetyl-CoA:L-glutamate N-acetyltransferase (reversible), EC 2.3.1.1
   N-Acetyl-L-glutamate + Coenzyme A + 24.0011 prot_B5X4Z4 -> [FA0705] CoA 2:0 [Acetyl coenzyme A] + Glutamate + H+, proton  (chloroplast)
   Genes: At4g37670

7. N2-Acetyl-L-ornithine:2-oxoglutarate aminotransferase (reversible), EC 2.6.1.11
   Glutamate + N-Acetyl-L-glutamate 5-semialdehyde + 7.27509 prot_G00289 -> alpha-Ketoglutarate, 2-Oxoglutarate + H+, proton + N-Acetylornithine  (chloroplast)
   Genes: ATJea_1G72720

8. N2-Acetyl-L-ornithine:2-oxoglutarate aminotransferase, EC 2.6.1.11
   alpha-Ketoglutarate, 2-Oxoglutarate + H+, proton + N-Acetylornithine + 7.27509 prot_G00289 -> Glutamate + N-Acetyl-L-glutamate 5-semialdehyde  (chloroplast)
   Genes: ATJea_1G72720

9. N-acetyl-L-glutamate-5-semialdehyde:NADP+ 5-oxidoreductase (phosphrylating), EC 1.2.1.38
   Nicotinamide adenine dinucleotide phosphate + Orthophosphate + H+, proton + N-Acetyl-L-glutamate 5-semialdehyde + 6.93603 prot_G00529 -> Nicotinamide adenine dinucleotide phosphate - reduced + N-Acetyl-L-glutamate 5-phosphate  (chloroplast)
   Genes: ATJea_2G19800

10. ATP:N-acetyl-L-glutamate 5-phosphotransferase (reversible), EC 2.7.2.8
   Adenosine 5-diphosphate + N-Acetyl-L-glutamate 5-phosphate + 0.04492 prot_G00711 -> Adenosine 5-triphosphate + H+, proton + N-Acetyl-L-glutamate  (chloroplast)
   Genes: ATJea_3G52860

11. ATP:N-acetyl-L-glutamate 5-phosphotransferase, EC 2.7.2.8
   Adenosine 5-triphosphate + H+, proton + N-Acetyl-L-glutamate + 0.04492 prot_G00711 -> Adenosine 5-diphosphate + N-Acetyl-L-glutamate 5-phosphate  (chloroplast)
   Genes: ATJea_3G52860

12. N-acetyl-L-glutamate-5-semialdehyde:NADP+ 5-oxidoreductase (phosphrylating) (reversible), EC 1.2.1.38
   Nicotinamide adenine dinucleotide phosphate - reduced + N-Acetyl-L-glutamate 5-phosphate + 6.93603 prot_G00529 -> Nicotinamide adenine dinucleotide phosphate + Orthophosphate + H+, proton + N-Acetyl-L-glutamate 5-semialdehyde  (chloroplast)
   Genes: ATJea_2G19800

13. N2-acetyl-L-ornithine amidohydrolase, EC 3.5.1.14, 3.5.1.16
   H2O, water + N-Acetylornithine + 0.448082 prot_standard -> Acetate + L-Ornithine + H+, proton  (chloroplast)
   Note: Evidence and GPR from Uniprot or BRENDA

Genes: At2g22910, At2g37500, At4g37670, ATJea_1G72720, ATJea_3G52860, ATJea_2G19800